One subsystem of universal_model_io (krotlkpt/D_glgC_FBA), a genome-scale metabolic model of an organism or community that the file does not name: 46 reactions.
The model file names no subsystems; reactions are grouped by the subsystem or pathway that their identifiers have in BiGG, VMH, KEGG or MetaCyc, so a group may be only a fragment of its pathway.

1. ATP Creatine kinase (c), EC 2.7.3.2
   ATP C10H12N5O13P3 + Creatine cytosol → ADP C10H12N5O10P2 + H+ + Phosphocreatine  (cytosol)

2. Creatinine synthase
   Phosphocreatine → Creatinine + Phosphate  (cytosol)

3. RE0688
   H2O + O2 + Spermine C10H30N4 → Spermine monoaldehyde + Hydrogen peroxide + Ammonium  (cytosol)

4. RE0827
   Spermine monoaldehyde + H2O + O2 → Spermine dialdehyde + Hydrogen peroxide + Ammonium  (cytosol)

5. RE2335
   Spermine monoaldehyde + H2O + NAD+ → Spermic acid 1 + 2 H+ + NADH  (cytosol)

6. RE0689
   H2O + O2 + Spermidine → Spermidine monoaldehyde 2 + Hydrogen peroxide + Ammonium  (cytosol)

7. RE0690
   Spermidine monoaldehyde 2 + H2O + O2 → Spermidine dialdehyde + Hydrogen peroxide + Ammonium  (cytosol)

8. RE2334
   Spermidine monoaldehyde 2 + H2O + NAD+ → Isoputreanine + 2 H+ + NADH  (cytosol)

9. RE0691, EC 2.6.1.82
   4-Aminobutanal → 1-pyrrolinium + H2O  (cytosol)

10. RE0828
   H2O + O2 + Spermidine → Spermidine monoaldehyde 1 + Hydrogen peroxide + Ammonium  (extracellular space)

11. RE3367
   Spermidine monoaldehyde 1 + H2O + O2 → Spermidine dialdehyde + Hydrogen peroxide + Ammonium  (extracellular space)

12. RE1238, EC 2.3.1.57
   Acetyl-CoA + Spermine C10H30N4 → N1 Acetylspermine C12H31N4O + CoA + H+  (peroxisome)

13. RE1539, EC 1.5.3.13, 1.5.3.17
   N1 Acetylspermine C12H31N4O + H2O + O2 → 3-acetamidopropanal + Hydrogen peroxide + Spermidine  (peroxisome)

14. RE0689
   H2O + O2 + Spermidine → Spermidine monoaldehyde 2 + Hydrogen peroxide + Ammonium  (peroxisome)

15. RE0690
   Spermidine monoaldehyde 2 + H2O + O2 → Spermidine dialdehyde + Hydrogen peroxide + Ammonium  (peroxisome)

16. RE0828
   H2O + O2 + Spermidine → Spermidine monoaldehyde 1 + Hydrogen peroxide + Ammonium  (peroxisome)

17. RE3367
   Spermidine monoaldehyde 1 + H2O + O2 → Spermidine dialdehyde + Hydrogen peroxide + Ammonium  (peroxisome)

18. RE2032
   Acetyl-CoA + L-Asparagine → N-acetyl-L-asparagine + CoA + H+  (mitochondrion)

19. RE2040
   Gama-L-glutamyl-L-alpha-aminobutyrate → 5-Oxoproline + (S)-2-Aminobutanoate  (cytosol)

20. Alanine Transaminase, EC 2.6.1.42
   (S)-2-Aminobutanoate + 2-Oxoglutarate → 2-Oxobutanoate + L-Glutamate  (cytosol)

21. RE2041
   Gama-glutamylglutathione → 5-Oxoproline + Reduced glutathione  (cytosol)

22. Aspartoacylase
   N-acetyl-L-asparagine + H2O → Acetate + L-Asparagine  (cytosol)

23. L-Glutamate 5-semialdehyde:NAD+ oxidoreductase Arginine and proline metabolism EC:1.5.1.12, EC 1.2.1.88
   L-Glutamate 5-semialdehyde + H2O + NAD+ → L-Glutamate + 2 H+ + NADH  (mitochondrion)

24. Urease, EC 3.5.1.5
   H2O + 2 H+ + Urea CH4N2O → CO2 + 2 Ammonium  (cytosol)

25. ATP Creatine kinase, EC 2.7.3.2
   ATP C10H12N5O13P3 + Creatine cytosol → ADP C10H12N5O10P2 + H+ + Phosphocreatine  (mitochondrion)

26. RE0688
   H2O + O2 + Spermine C10H30N4 → Spermine monoaldehyde + Hydrogen peroxide + Ammonium  (extracellular space)

27. RE0827
   Spermine monoaldehyde + H2O + O2 → Spermine dialdehyde + Hydrogen peroxide + Ammonium  (extracellular space)

28. RE0688
   H2O + O2 + Spermine C10H30N4 → Spermine monoaldehyde + Hydrogen peroxide + Ammonium  (peroxisome)

29. RE0827
   Spermine monoaldehyde + H2O + O2 → Spermine dialdehyde + Hydrogen peroxide + Ammonium  (peroxisome)

30. RE0689
   H2O + O2 + Spermidine → Spermidine monoaldehyde 2 + Hydrogen peroxide + Ammonium  (extracellular space)

31. RE0690
   Spermidine monoaldehyde 2 + H2O + O2 → Spermidine dialdehyde + Hydrogen peroxide + Ammonium  (extracellular space)

32. RE0828
   H2O + O2 + Spermidine → Spermidine monoaldehyde 1 + Hydrogen peroxide + Ammonium  (cytosol)

33. RE2333
   Spermidine monoaldehyde 1 + H2O + NAD+ → Putreanine + 2 H+ + NADH  (cytosol)

34. RE3367
   Spermidine monoaldehyde 1 + H2O + O2 → Spermidine dialdehyde + Hydrogen peroxide + Ammonium  (cytosol)

35. RE1240
   N1 Acetylspermine C12H31N4O + Acetyl-CoA → N(1),N(12)-diacetylsperminium(2+) + CoA + H+  (cytosol)

36. RE1538, EC 1.5.3.13
   N(1),N(12)-diacetylsperminium(2+) + H2O + O2 → 3-acetamidopropanal + N1-Acetylspermidine + Hydrogen peroxide  (cytosol)

37. RE1236
   N1-Acetylspermidine + Acetyl-CoA → N1,N8-diacetylspermidine + CoA + H+  (cytosol)

38. RE1538, EC 1.5.3.13
   N(1),N(12)-diacetylsperminium(2+) + H2O + O2 → 3-acetamidopropanal + N1-Acetylspermidine + Hydrogen peroxide  (peroxisome)

39. RE1537, EC 1.5.3.13, 1.5.3.17
   N1-Acetylspermidine + H2O + O2 → 3-acetamidopropanal + Hydrogen peroxide + Putrescine  (peroxisome)

40. Deoxyhypusine Synthase, EC 2.5.1.46
   NAD+ + Spermidine → N-[(E)-4-ammoniobutylidene]propane-1,3-diaminium + H+ + NADH  (cytosol)

41. Deoxyhypusine Synthase
   N-[(E)-4-ammoniobutylidene]propane-1,3-diaminium → 1 3 Diaminopropane C3H12N2 + 1-pyrrolinium  (cytosol)

42. RE1899
   L-Lysine + Spermidine → 1 3 Diaminopropane C3H12N2 + Deoxyhypusine  (cytosol)

43. L-Glutamine:pyruvate aminotransferase Glutamate metabolism EC:2.6.1.15
   L-Glutamine + Pyruvate → 2-oxoglutaramate + L-Alanine  (cytosol)

44. L-Glutamine:pyruvate aminotransferase Glutamate metabolism EC:2.6.1.15
   L-Glutamine + Pyruvate → 2-oxoglutaramate + L-Alanine  (mitochondrion)

45. 2-Oxoglutaramate amidohydrolase Glutamate metabolism EC:3.5.1.3, EC 3.5.1.111
   2-oxoglutaramate + H2O → 2-Oxoglutarate + Ammonium  (mitochondrion)

46. Carbamoyl phosphate synthase (ammonia), EC 6.3.4.16
   2 ATP C10H12N5O13P3 + CO2 + H2O + Ammonium → 2 ADP C10H12N5O10P2 + Carbamoyl phosphate + 3 H+ + Phosphate  (mitochondrion)

Subsystem: UREA CYCLE